# Cardiolipin Biosynthesis CL(14:0/15:0/16:1(9Z)/18:2(9Z,12Z)) (SMP0096449, PW097472)

Organism: Drosophila melanogaster
Category: Metabolic

## Steps
1. NADH + Dihydroxyacetone phosphate + Hydrogen Ion => NAD + Glycerol 3-phosphate; enzyme: Glycerol-3-phosphate dehydrogenase [NAD(+)], cytoplasmic (Gpdh)
2. Tetradecanoyl-CoA + Glycerol 3-phosphate => Coenzyme A + LPA(14:0/0:0); enzyme: BcDNA.GH07066 (mino)
3. Pentadecanoyl-CoA + LPA(14:0/0:0) => Coenzyme A + PA(14:0/15:0); enzyme: 1-acyl-sn-glycerol-3-phosphate acyltransferase (Agpat1)
4. Transport: PA(14:0/15:0) [Mitochondrial Outer Membrane] => PA(14:0/15:0) [Mitochondrial Inner Membrane]
5. Cytidine triphosphate + PA(14:0/15:0) => CDP-DG(14:0/15:0) + Pyrophosphate; enzyme: Phosphatidate cytidylyltransferase (CdsA-RA); EC 2.7.7.41
6. CDP-DG(14:0/15:0) + Glycerol 3-phosphate => Cytidine monophosphate + PGP(14:0/15:0); enzyme: CDP-diacylglycerol--glycerol-3-phosphate 3-phosphatidyltransferase (PL D); EC 2.7.8.5
7. Water + PGP(14:0/15:0) => PG(14:0/15:0) + Phosphate; enzyme: Phosphatidylglycerophosphatase and protein-tyrosine phosphatase 1 (PTPMT1)
8. PG(14:0/15:0) + CDP-DG(16:1(9Z)/18:2(9Z,12Z)) => CL(14:0/15:0/16:1(9Z)/18:2(9Z,12Z)) + Cytidine monophosphate; enzyme: Probable cardiolipin synthase (CMP-forming) (CLS)

## Linked pathways
Glycolysis via Dihydroxyacetone phosphate

## Proteins
Phosphatidate cytidylyltransferase (CdsA-RA, B6IDT4); BcDNA.GH07066 (mino, Q9Y137); 1-acyl-sn-glycerol-3-phosphate acyltransferase (Agpat1, Q9VYJ4); Glycerol-3-phosphate dehydrogenase [NAD(+)], cytoplasmic (Gpdh, Q9VML0); CDP-diacylglycerol--glycerol-3-phosphate 3-phosphatidyltransferase (PL D, Q9VE36); Phosphatidylglycerophosphatase and protein-tyrosine phosphatase 1 (PTPMT1, Q9VCI6); Probable cardiolipin synthase (CMP-forming) (CLS, Q9VBN4)

## Metabolites
CDP-DG(14:0/15:0); CDP-DG(16:1(9Z)/18:2(9Z,12Z)); CL(14:0/15:0/16:1(9Z)/18:2(9Z,12Z)); Coenzyme A; Cytidine monophosphate; Cytidine triphosphate; Dihydroxyacetone phosphate; Glycerol 3-phosphate; Hydrogen Ion; LPA(14:0/0:0); NAD; NADH; PA(14:0/15:0); PG(14:0/15:0); PGP(14:0/15:0); Pentadecanoyl-CoA; Phosphate; Pyrophosphate; Tetradecanoyl-CoA; Water

## Description
Cardiolipin (CL) is an important component of the inner mitochondrial membrane where it constitutes about 20% of the total lipid composition. It is essential for the optimal function of numerous enzymes that are involved in mitochondrial energy metabolism (Wikipedia). Cardiolipin biosynthesis occurs mainly in the mitochondria, but there also exists an alternative synthesis route for CDP-diacylglycerol that takes place in the endoplasmic reticulum. This second route may supplement this pathway. All membrane-localized enzymes are coloured dark green in the image. First, dihydroxyacetone phosphate (or glycerone phosphate) from glycolysis is used by the cytosolic enzyme glycerol-3-phosphate dehydrogenase [NAD(+)] to synthesize sn-glycerol 3-phosphate. Second, the mitochondrial outer membrane enzyme glycerol-3-phosphate acyltransferase esterifies an acyl-group to the sn-1 position of sn-glycerol 3-phosphate to form 1-acyl-sn-glycerol 3-phosphate (lysophosphatidic acid or LPA). Third, the enzyme 1-acyl-sn-glycerol-3-phosphate acyltransferase converts LPA into phosphatidic acid (PA or 1,2-diacyl-sn-glycerol 3-phosphate) by esterifying an acyl-group to the sn-2 position of the glycerol backbone. PA is then transferred to the inner mitochondrial membrane to continue cardiolipin synthesis. Fourth, magnesium-dependent phosphatidate cytidylyltransferase catalyzes the conversion of PA into CDP-diacylglycerol. Fifth, CDP-diacylglycerol--glycerol-3-phosphate 3-phosphatidyltransferase synthesizes phosphatidylglycerophosphate (PGP). Sixth, phosphatidylglycerophosphatase and protein-tyrosine phosphatase dephosphorylates PGP to form phosphatidylglycerol (PG). Last, cardiolipin synthase catalyzes the synthesis of cardiolipin by transferring a phosphatidyl group from a second CDP-diacylglycerol to PG. It requires a divalent metal cation cofactor.